Phenylalanine, tyrosine and tryptophan biosynthesis in Geobacillus sp. (strain WCH70)
Subsystem of Path2Models BMID000000141099, a genome-scale metabolic model of Geobacillus sp. (strain WCH70). It holds 29 reactions and 39 genes.
The model assigns no subsystems; reactions are grouped by the KEGG pathway of their KEGG reaction, so a group may be only a fragment of its pathway. Arrows are two-way because the pipeline did not curate directions.

1. L-serine hydro-lyase [adding 1-C-(indol-3-yl)glycerol 3-phosphate; L-tryptophan and glyceraldehyde-3-phosphate-forming], EC 4.2.1.20
   H2O + D-glyceraldehyde 3-phosphate + L-tryptophan zwitterion ⇌ L-serine + (1S,2R)-1-C-(indol-3-yl)glycerol 3-phosphate(2-)  (intracellular)
   Genes: GWCH70_1440 or GWCH70_2138 or GWCH70_2139 or MetaCyc_GH2C_1524_MONOMER or MetaCyc_GH2C_2234_MONOMER or MetaCyc_GH2C_2233_MONOMER

2. (1S,2R)-1-C-(indol-3-yl)glycerol 3-phosphate D-glyceraldehyde-3-phosphate-lyase, EC 4.1.2.8, 4.2.1.20
   indole + D-glyceraldehyde 3-phosphate ⇌ (1S,2R)-1-C-(indol-3-yl)glycerol 3-phosphate(2-)  (intracellular)
   Genes: GWCH70_2138 or MetaCyc_GH2C_1524_MONOMER or MetaCyc_GH2C_2234_MONOMER or MetaCyc_GH2C_2233_MONOMER

3. 1-(2-Carboxyphenylamino)-1-deoxy-D-ribulose-5-phosphate carboxy-lyase(cyclizing), EC 4.1.1.48
   H(+) + 1-(2-carboxylatophenylamino)-1-deoxy-D-ribulose 5-phosphate(3-) ⇌ CO(2) + H2O + (1S,2R)-1-C-(indol-3-yl)glycerol 3-phosphate(2-)  (intracellular)
   Genes: GWCH70_2141 or MetaCyc_GH2C_2236_MONOMER

4. prephenate hydro-lyase (decarboxylating; phenylpyruvate-forming), EC 1.3.1.12, 4.2.1.51, 4.2.1.91
   H(+) + prephenate ⇌ CO(2) + H2O + keto-phenylpyruvate  (intracellular)
   Genes: GWCH70_2535 or MetaCyc_GH2C_2630_MONOMER

5. L-arogenate hydro-lyase (decarboxylating; L-phenylalanine-forming), EC 4.2.1.51, 4.2.1.91
   H(+) + L-arogenate(1-) ⇌ CO(2) + H2O + L-phenylalanine  (intracellular)
   Genes: GWCH70_2535

6. Prephenate:NAD+ oxidoreductase(decarboxylating), EC 1.3.1.12, 1.3.1.43, 1.3.1.52
   prephenate + NAD(+) ⇌ NADH(2-) + CO(2) + 3-(4-hydroxyphenyl)pyruvate  (intracellular)
   Genes: GWCH70_2136 or MetaCyc_GH2C_2231_MONOMER

7. L-tyrosine:2-oxoglutarate aminotransferase, EC 2.6.1.1, 2.6.1.5, 2.6.1.57, 2.6.1.9
   2-oxoglutarate + L-tyrosine zwitterion ⇌ 3-(4-hydroxyphenyl)pyruvate + L-glutamate  (intracellular)
   Genes: GWCH70_2112 or GWCH70_2137

8. Prephenate:NADP+ oxidoreductase(decarboxylating), EC 1.3.1.13, 1.3.1.43
   CO(2) + 3-(4-hydroxyphenyl)pyruvate + NADPH ⇌ NADP(+) + prephenate  (intracellular)
   Genes: GWCH70_2136

9. Shikimate:NADP+ 3-oxidoreductase, EC 1.1.1.25, 1.1.1.282
   H(+) + NADPH + 3-Dehydroshikimate ⇌ NADP(+) + shikimate  (intracellular)
   Genes: GWCH70_2458 or MetaCyc_GH2C_2553_MONOMER

10. ATP:shikimate 3-phosphotransferase, EC 2.7.1.71
   H(+) + 3-phosphoshikimate + ADP ⇌ ATP + shikimate  (intracellular)
   Genes: GWCH70_2022 or MetaCyc_GH2C_2107_MONOMER

11. Shikimate:pyrroloquinoline-quinone 3-oxidoreductase, EC 1.1.5.8, 1.1.99.25
   3-Dehydroshikimate + pyrroloquinoline quinol(3-) ⇌ pyrroloquinoline quinone + shikimate  (intracellular)
   Genes: GWCH70_2458

12. shikimate:NAD+ 3-oxidoreductase, EC 1.1.1.-, 1.1.1.25, 1.1.1.282
   H(+) + NADH(2-) + 3-Dehydroshikimate ⇌ shikimate + NAD(+)  (intracellular)
   Genes: GWCH70_2458

13. L-phenylalanine:NAD+ oxidoreductase (deaminating), EC 1.4.1.20, 1.4.1.9
   H2O + NAD(+) + L-phenylalanine ⇌ H(+) + NADH(2-) + NH4(+) + keto-phenylpyruvate  (intracellular)
   Genes: GWCH70_2112 or GWCH70_2137

14. chorismate pyruvate-lyase (amino-accepting; anthranilate-forming), EC 4.1.3.27
   H(+) + anthranilate + H2O + pyruvate ⇌ NH4(+) + chorismate(2-)  (intracellular)
   Genes: GWCH70_2143

15. 5-O-(1-Carboxyvinyl)-3-phosphoshikimate phosphate-lyase (chorismate-forming), EC 4.2.3.5
   chorismate(2-) + phosphate ⇌ 5-O-(1-carboxylatovinyl)-3-phosphonatoshikimate  (intracellular)
   Genes: GWCH70_2146 or MetaCyc_GH2C_2241_MONOMER

16. Phosphoenolpyruvate:3-phosphoshikimate 5-O-(1-carboxyvinyl)-transferase, EC 2.5.1.19
   3-phosphoshikimate + phosphoenolpyruvate ⇌ 5-O-(1-carboxylatovinyl)-3-phosphonatoshikimate + phosphate  (intracellular)
   Genes: GWCH70_2135 or MetaCyc_GH2C_2230_MONOMER

17. Chorismate pyruvate-lyase (amino-accepting), EC 4.1.3.27
   H(+) + anthranilate + pyruvate + L-glutamate ⇌ chorismate(2-) + L-glutamine zwitterion  (intracellular)
   Genes: GWCH70_2143 or MetaCyc_GH2C_2238_MONOMER

18. Chorismate pyruvatemutase, EC 5.4.99.5
   chorismate(2-) ⇌ prephenate  (intracellular)
   Genes: GWCH70_2144 or GWCH70_2536 or GWCH70_2734 or MetaCyc_GH2C_2239_MONOMER or MetaCyc_GH2C_2830_MONOMER

19. L-Phenylalanine:oxygen oxidoreductase (deaminating), EC 1.4.3.2
   H2O + dioxygen + L-phenylalanine ⇌ NH4(+) + keto-phenylpyruvate + hydrogen peroxide  (intracellular)
   Genes: GWCH70_2112 or GWCH70_2137

20. L-Tyrosine:oxygen oxidoreductase (deaminating), EC 1.4.3.2
   H(+) + H2O + dioxygen + L-tyrosine zwitterion ⇌ H(+) + NH4(+) + 3-(4-hydroxyphenyl)pyruvate + hydrogen peroxide  (intracellular)
   Genes: GWCH70_2112 or GWCH70_2137

21. L-tyrosine:pyruvate aminotransferase, EC 2.6.1.58
   pyruvate + L-tyrosine zwitterion ⇌ 3-(4-hydroxyphenyl)pyruvate + L-alanine zwitterion  (intracellular)
   Genes: GWCH70_2112 or GWCH70_2137

22. L-phenylalanine:pyruvate aminotransferase, EC 2.6.1.58
   pyruvate + L-phenylalanine ⇌ keto-phenylpyruvate + L-alanine zwitterion  (intracellular)
   Genes: GWCH70_2112 or GWCH70_2137

23. L-Phenylalanine:2-oxoglutarate aminotransferase, EC 2.6.1.1, 2.6.1.24, 2.6.1.42, 2.6.1.5, 2.6.1.57, 2.6.1.58, 2.6.1.60, 2.6.1.7, 2.6.1.9
   2-oxoglutarate + L-phenylalanine ⇌ keto-phenylpyruvate + L-glutamate  (intracellular)
   Genes: GWCH70_2137 or GWCH70_2112 or MetaCyc_GH2C_1661_MONOMER or MetaCyc_GH2C_2207_MONOMER

24. L-serine hydro-lyase (adding indole; L-tryptophan-forming), EC 4.2.1.122, 4.2.1.20
   H2O + L-tryptophan zwitterion ⇌ indole + L-serine  (intracellular)
   Genes: GWCH70_1440 or GWCH70_2139 or GWCH70_2138 or MetaCyc_GH2C_1524_MONOMER or MetaCyc_GH2C_2234_MONOMER or MetaCyc_GH2C_2233_MONOMER

25. Phosphoenolpyruvate:D-erythrose-4-phosphate C-(1-carboxyvinyl)transferase (phosphate hydrolysing, 2-carboxy-2-oxoethyl-forming), EC 2.5.1.54, 4.1.2.15
   H2O + D-erythrose 4-phosphate(2-) + phosphoenolpyruvate ⇌ 7-phospho-2-dehydro-3-deoxy-D-arabino-heptonate + phosphate  (intracellular)
   Genes: GWCH70_2734 or MetaCyc_GH2C_2830_MONOMER

26. 2-Dehydro-3-deoxy-D-arabino-heptonate 7-phosphate phosphate-lyase (cyclyzing), EC 4.2.3.4, 4.6.1.3
   (-)-3-dehydroquinate + phosphate ⇌ 7-phospho-2-dehydro-3-deoxy-D-arabino-heptonate  (intracellular)
   Genes: GWCH70_2145 or MetaCyc_GH2C_2240_MONOMER

27. N-(5-Phospho-D-ribosyl)anthranilate:pyrophosphate phosphoribosyl-transferase, EC 2.4.2.18
   anthranilate + 5-phosphoribosyl diphosphate ⇌ diphosphate(3-) + N-(5-phosphonato-beta-D-ribosyl)anthranilate  (intracellular)
   Genes: GWCH70_2142 or MetaCyc_GH2C_2237_MONOMER

28. N-(5-Phospho-beta-D-ribosyl)anthranilate ketol-isomerase, EC 5.3.1.24
   N-(5-phosphonato-beta-D-ribosyl)anthranilate ⇌ 1-(2-carboxylatophenylamino)-1-deoxy-D-ribulose 5-phosphate(3-)  (intracellular)
   Genes: GWCH70_2140 or MetaCyc_GH2C_2235_MONOMER

29. 3-Dehydroquinate hydro-lyase, EC 4.2.1.10
   H2O + 3-Dehydroshikimate ⇌ (-)-3-dehydroquinate  (intracellular)
   Genes: GWCH70_2023 or MetaCyc_GH2C_2108_MONOMER